One subsystem of SRR9274829.asm1 (Gibbons-Lab/2021_microbiome_course_data), a genome-scale metabolic model of an organism or community that the file does not name: 16 reactions and 13 genes.
The model file names no subsystems; reactions are grouped by the subsystem or pathway that their identifiers have in BiGG, VMH, KEGG or MetaCyc, so a group may be only a fragment of its pathway.

1. Phosphoribosylpyrophosphate synthetase, EC 2.7.6.1
   ATP + Alpha-D-Ribose 5-phosphate ⇌ AMP + H+ + 5-Phospho-alpha-D-ribose 1-diphosphate  (cytosol)
   Genes: k141_27_114 or k141_32_107

2. ATP phosphoribosyltransferase, EC 2.4.2.17
   ATP + 5-Phospho-alpha-D-ribose 1-diphosphate → Diphosphate + 1-(5-Phosphoribosyl)-ATP  (cytosol)
   Genes: k141_40_142

3. Phosphoribosyl-ATP pyrophosphatase, EC 3.6.1.31
   H2O + 1-(5-Phosphoribosyl)-ATP → H+ + Diphosphate + 1-(5-Phosphoribosyl)-AMP  (cytosol)
   Genes: k141_40_143 or k141_40_76 or k141_44_45

4. Phosphoribosyl-AMP cyclohydrolase, EC 3.5.4.19
   H2O + 1-(5-Phosphoribosyl)-AMP → 1-(5-Phosphoribosyl)-5-[(5-phosphoribosylamino)methylideneamino]imidazole-4-carboxamide  (cytosol)
   Genes: k141_40_76 or k141_44_45

5. 1-(5-phosphoribosyl)-5-[(5-phosphoribosylamino)methylideneamino)imidazole-4-carboxamide isomerase, EC 5.3.1.16
   1-(5-Phosphoribosyl)-5-[(5-phosphoribosylamino)methylideneamino]imidazole-4-carboxamide ⇌ 5-[(5-phospho-1-deoxyribulos-1-ylamino)methylideneamino]-1-(5-phosphoribosyl)imidazole-4-carboxamide  (cytosol)
   Genes: k141_40_75 or k141_44_40

6. Imidazole-glycerol-3-phosphate synthase, EC 2.4.2.-, 4.1.3.-
   L-Glutamine + 5-[(5-phospho-1-deoxyribulos-1-ylamino)methylideneamino]-1-(5-phosphoribosyl)imidazole-4-carboxamide → 5-Amino-1-(5-Phospho-D-ribosyl)imidazole-4-carboxamide + D-erythro-1-(Imidazol-4-yl)glycerol 3-phosphate + L-Glutamate + H+  (cytosol)
   Genes: k141_40_75 or (k141_40_75 and k141_44_41)

7. Imidazoleglycerol-phosphate dehydratase, EC 4.2.1.19
   D-erythro-1-(Imidazol-4-yl)glycerol 3-phosphate → H2O + 3-(Imidazol-4-yl)-2-oxopropyl phosphate  (cytosol)
   Genes: k141_44_43

8. Histidinol-phosphate transaminase, EC 2.6.1.9
   L-Glutamate + 3-(Imidazol-4-yl)-2-oxopropyl phosphate → 2-Oxoglutarate + L-Histidinol phosphate  (cytosol)
   Genes: k141_0_58 or k141_44_41 or k141_44_44

9. Histidinol-phosphatase, EC 3.1.3.15
   H2O + L-Histidinol phosphate → L-Histidinol + Phosphate  (cytosol)
   Genes: k141_44_43

10. Histidinol dehydrogenase, cytosol, EC 1.1.1.23
   H2O + L-Histidinol + 2 NAD+ → 3 H+ + L-Histidine + 2 NADH  (cytosol)
   Genes: k141_44_45

11. Histidase r, EC 4.3.1.3
   L-Histidine → Ammonium + Urocanate  (cytosol)
   Genes: k141_30_45

12. Urocanase, EC 4.2.1.49
   H2O + Urocanate → 4-Imidazolone-5-propanoate  (cytosol)

13. Imidazolonepropionase, EC 3.5.2.7
   4-Imidazolone-5-propanoate + H2O → N-Formimidoyl-L-glutamate  (cytosol)

14. Histidinol dehydrogenase, EC 1.1.1.23
   H2O + L-Histidinol + 2 NAD+ → 3 H+ + L-Histidine + 2 NADH  (cytosol)
   Genes: k141_44_45

15. Histidinol dehydrogenase step (Histidinal forming)
   L-Histidinol + NAD+ ⇌ H+ + L-histidinal + NADH  (cytosol)
   Genes: k141_44_45

16. Histidinol dehydrogenase (histidine forming)
   H2O + L-histidinal + NAD+ → 2 H+ + L-Histidine + NADH  (cytosol)
   Genes: k141_44_45

Genes: k141_40_142, k141_44_45, k141_30_45, k141_44_43, k141_0_58, k141_44_41, k141_44_44, k141_40_75, k141_40_76, k141_40_143, k141_44_40, k141_27_114, k141_32_107

Subsystem: Histidine metabolism